De Novo Triacylglycerol Biosynthesis TG(18:3(9Z,12Z,15Z)/20:5(5Z,8Z,11Z,14Z,17Z)/18:4(6Z,9Z,12Z,15Z)) (SMP0157936)

Organism: Bos taurus
Category: Metabolite Pathway / Metabolic
Propagated by homology from SMP0025751

Summary
A triglyceride (TG, triacylglycerol, TAG, or triacylglyceride) is an ester derived from glycerol and three fatty acids. Triglycerides are the main constituents of body fat in humans and other animals, as well as vegetable fat. They are also present in the blood to enable the bidirectional transference of adipose fat and blood glucose from the liver, and are a major component of human skin oils. (Wikipedia) De novo biosynthesis of triglycerides is also known as the phosphatidic acid pathway, and it is mainly associated with the liver and adipose tissue. All membrane-localized enzymes are coloured dark green in the image. First, dihydroxyacetone phosphate (or glycerone phosphate) from glycolysis is used by the cytosolic enzyme glycerol-3-phosphate dehydrogenase [NAD(+)] to synthesize sn-glycerol 3-phosphate. Second, the mitochondrial outer membrane enzyme glycerol-3-phosphate acyltransferase esterifies an acyl-group to the sn-1 position of sn-glycerol 3-phosphate to form 1-acyl-sn-glycerol 3-phosphate (lysophosphatidic acid or LPA). The next three steps are localized to the endoplasmic reticulum membrane. The enzyme 1-acyl-sn-glycerol-3-phosphate acyltransferase converts LPA into phosphatidic acid (1,2-diacyl-sn-glycerol 3-phosphate) by esterifying an acyl-group to the sn-2 position of the glycerol backbone. Next, magnesium-dependent phosphatidate phosphatase catalyzes the conversion of phosphatidic acid into diacylglycerol. Last, the enzyme diacylglycerol O-acyltransferase synthesizes triacylglycerol from diacylglycerol and a fatty acyl-CoA.

Proteins
Glycerol-3-phosphate dehydrogenase [NAD(+)], cytoplasmic (GPD1, Q5EA88)

Metabolites
Coenzyme A; DG(18:3(9Z,12Z,15Z)/20:5(5Z,8Z,11Z,14Z,17Z)/0:0); Dihydroxyacetone phosphate; Eicosapentaenoyl-CoA; Glycerol 3-phosphate; Hydrogen Ion; LysoPA(18:3(9Z,12Z,15Z)/0:0); NAD; NADH; PA(18:3(9Z,12Z,15Z)/20:5(5Z,8Z,11Z,14Z,17Z)); Phosphate; Stearidonoyl-CoA; TG(18:3(9Z,12Z,15Z)/20:5(5Z,8Z,11Z,14Z,17Z)/18:4(6Z,9Z,12Z,15Z)); Water; α-Linolenoyl-CoA

Reactions among these elements
1. Dihydroxyacetone phosphate + NADH => Glycerol 3-phosphate + NAD; catalyst: Glycerol-3-phosphate dehydrogenase [NAD(+)], cytoplasmic (GPD1)
2. α-Linolenoyl-CoA + Glycerol 3-phosphate => Coenzyme A + LysoPA(18:3(9Z,12Z,15Z)/0:0); catalyst: Glycerol-3-phosphate acyltransferase (GNPAT)
3. LysoPA(18:3(9Z,12Z,15Z)/0:0) + Eicosapentaenoyl-CoA => Coenzyme A + PA(18:3(9Z,12Z,15Z)/20:5(5Z,8Z,11Z,14Z,17Z)); catalyst: 1-Acyl-sn-glycerol-3-phosphate acyltransferase (AGPAT1)
4. PA(18:3(9Z,12Z,15Z)/20:5(5Z,8Z,11Z,14Z,17Z)) + Water => DG(18:3(9Z,12Z,15Z)/20:5(5Z,8Z,11Z,14Z,17Z)/0:0) + Phosphate; catalyst: Phosphatidate phosphatase
5. DG(18:3(9Z,12Z,15Z)/20:5(5Z,8Z,11Z,14Z,17Z)/0:0) + Stearidonoyl-CoA => TG(18:3(9Z,12Z,15Z)/20:5(5Z,8Z,11Z,14Z,17Z)/18:4(6Z,9Z,12Z,15Z)) + Coenzyme A; catalyst: Diacylglycerol O-acyltransferase

References
PMID 16305752, PMID 16276094, PMID 11860120, PMID 19393038, PMID 11827942, PMID 12077321